Membrane Lipid Metabolism in Akkermansia muciniphila ATCC BAA-835
Subsystem of MegaModel for ASV00007 from 2 GCFs (ModelSEED/ProjectNotebooks), a genome-scale metabolic model of Akkermansia muciniphila ATCC BAA-835. It holds 4 reactions and 5 genes.
The model file names no subsystems; reactions are grouped by the subsystem or pathway that their identifiers have in BiGG, VMH, KEGG or MetaCyc, so a group may be only a fragment of its pathway.

reaction | equation | compartment | EC | gene rule | PMID
ACCOAC: Acetyl Coenzyme A Carboxylase | Bicarbonate + Acetyl-CoA + ATP -> ADP + Malonyl-CoA + H+ + phosphate | cytosol | 6.4.1.2 | 349741.23.peg.245 | -
MCOATA: Malonyl Coenzyme A-Acp Transacylase | acyl carrier protein + Malonyl-CoA <-> CoA + Malonyl-[acyl-carrier protein] | cytosol | 2.3.1.85 | 349741.23.peg.1783 | -
KAS14: beta-ketoacyl-ACP synthase | Acetyl-ACP + H+ + Malonyl-[acyl-carrier protein] -> acyl carrier protein + Acetoacetyl-ACP + CO2 | cytosol | 2.3.1.41 | 349741.23.peg.736 and (349741.23.peg.1564 or 349741.23.peg.1632) | -
ACOATA: Acetyl Coenzyme A Acp Transacylase | acyl carrier protein + Acetyl-CoA <-> Acetyl-ACP + CoA | cytosol | 2.3.1.38 | 349741.23.peg.736 and (349741.23.peg.1564 or 349741.23.peg.1632) | -

Genes: 349741.23.peg.245, 349741.23.peg.736, 349741.23.peg.1564, 349741.23.peg.1632, 349741.23.peg.1783